A KEGG organism pathway
Organism: Sphingopyxis sp. BSN-002 (Prokaryotes > Bacteria > Alphaproteobacteria > Sphingopyxis)
Derived from the reference map by orthology, which does not show that the pathway is active here.

Reaction sequence 1:
1. D-Fructose 6-phosphate <=> D-Mannose 6-phosphate. D-Mannose 6-phosphate <=> D-Fructose 6-phosphate (R00772, EC 5.3.1.8). Catalysed by mannose-6-phosphate isomerase: L7H23_03890.
2. D-Mannose 6-phosphate <=> D-Mannose 1-phosphate (R01818, EC 5.4.2.8). Catalysed by phosphomannomutase: L7H23_10220.
3. D-Mannose 1-phosphate => GDP-mannose. GTP + D-Mannose 1-phosphate <=> Diphosphate + GDP-mannose (R00885, EC 2.7.7.13). Catalysed by mannose-1-phosphate guanylyltransferase: L7H23_00235.

Further reactions:
- D-Fructose => D-Fructose 6-phosphate. ATP + D-Fructose <=> ADP + D-Fructose 6-phosphate (R00760, EC 2.7.1.4). Catalysed by fructokinase: L7H23_09800.
- D-Fructose 1,6-bisphosphate => D-Fructose 6-phosphate. D-Fructose 1,6-bisphosphate + H2O <=> D-Fructose 6-phosphate + Orthophosphate (R00762, EC 3.1.3.11). Catalysed by fructose-1,6-bisphosphatase II / sedoheptulose-1,7-bisphosphatase: glpX (L7H23_09700).
- D-Fructose 1,6-bisphosphate <=> D-Glyceraldehyde 3-phosphate. D-Fructose 1,6-bisphosphate <=> Glycerone phosphate + D-Glyceraldehyde 3-phosphate (R01068, EC 4.1.2.13). Catalysed by fructose-bisphosphate aldolase, class I: L7H23_00800.
- D-Glyceraldehyde 3-phosphate <=> Glycerone phosphate (R01015, EC 5.3.1.1). Catalysed by triosephosphate isomerase (TIM): tpiA (L7H23_02735).
- D-Fructose 1-phosphate <=> Glycerone phosphate + D-Glyceraldehyde (R02568, EC 4.1.2.13). Catalysed by fructose-bisphosphate aldolase, class I: L7H23_00800.
- D-Mannose => D-Mannose 6-phosphate. Protein N(pi)-phospho-L-histidine + D-Mannose <=> Protein histidine + D-Mannose 6-phosphate (R02630, EC 2.7.1.191). Catalysed by mannose PTS system EIIA component: L7H23_12995.
- L-Rhamnose <=> L-Rhamnulose (R02437, EC 5.3.1.14). Catalysed by L-rhamnose isomerase / sugar isomerase: rhaI (L7H23_05730).
- L-Fuculose 1-phosphate => (S)-Lactaldehyde + Glycerone phosphate. L-Fuculose 1-phosphate <=> Glycerone phosphate + (S)-Lactaldehyde (R02262, EC 4.1.2.17). Catalysed by L-fuculose-phosphate aldolase: L7H23_03320.
- D-Allose 6-phosphate <=> D-Allulose 6-phosphate (R09030, EC 5.3.1.6). Catalysed by ribose 5-phosphate isomerase B: rpiB (L7H23_18280).
- Mannitol <=> D-Fructose. Mannitol + NAD+ <=> D-Fructose + NADH + H+ (R00868, EC 1.1.1.67). Catalysed by mannitol 2-dehydrogenase: L7H23_03720.

The pathway described above: Fructose and mannose metabolism - Sphingopyxis sp. BSN-002
KEGG pathway spbs00051
Class: Metabolism > Carbohydrate metabolism

Modules complete in this genome:
- GDP-Man biosynthesis, Fru-6P => GDP-Man (M01000)
